Phospholipid Biosynthesis CL(14:0/16:0/14:0/14:0) (SMP0593152)

Organism: Escherichia coli (strain MS 21-1)
Category: Metabolite Pathway / Metabolic

Summary
Phospholipids are membrane components in E. coli. The major phospholipids of E. coli are phosphatidylethanolamine, phosphatidylglycerol, and cardiolipin. All phospholipids contain sn-glycerol-3-phosphate esterified with fatty acids at the sn-1 and sn-2 positions. The reaction starts from a glycerone phosphate (dihydroxyacetone phosphate) produced in glycolysis. The glycerone phosphate is transformed into an sn-glycerol 3-phosphate (glycerol 3 phosphate) by NADPH-driven glycerol-3-phosphate dehydrogenase. sn-Glycerol 3-phosphate is transformed to a 1-acyl-sn-glycerol 3-phosphate (lysophosphatidic acid). This can be achieved by an sn-glycerol-3-phosphate acyltransferase that interacts either with a long-chain acyl-CoA or with an acyl-[acp]. The 1-acyl-sn-glycerol 3-phosphate is transformed into a 1,2-diacyl-sn-glycerol 3-phosphate (phosphatidic acid) through a 1-acylglycerol-3-phosphate O-acyltransferase. This compound is then converted into a CPD-diacylglycerol through a CTP phosphatidate cytididyltransferase. CPD-diacylglycerol can be transformed either into an L-1-phosphatidylserine or an L-1-phosphatidylglycerol-phosphate through a phosphatidylserine synthase or a phosphatidylglycerophosphate synthase, respectively. The L-1-phosphatidylserine transforms into L-1-phosphatidylethanolamine through a phosphatidylserine decarboxylase. On the other hand, L-1-phosphatidylglycerol-phosphate gets transformed into an L-1-phosphatidyl-glycerol through a phosphatidylglycerophosphatase. These 2 products combine to produce a cardiolipin and an ethanolamine. The L-1 phosphatidyl-glycerol can also interact with cardiolipin synthase resulting in a glycerol and a cardiolipin.

Reactions among these elements
1. acyl-[acp]  + Glycerol 3-phosphate => a holo-[acyl-carrier protein] + LysoPA(14:0/0:0); catalyst: glycerol-3-phosphate acyltransferase
2. PE(14:0/16:0) + PG(14:0/14:0) => Ethanolamine + CL(14:0/16:0/14:0/14:0); catalyst: cardiolipin synthase c
3. PG(14:0/14:0) + PG(14:0/16:0) => Glycerol + CL(14:0/16:0/14:0/14:0); catalyst: cardiolipin synthase
4. CDP-DG(14:0/14:0) + Glycerol 3-phosphate => PGP(14:0/14:0) + Hydrogen Ion + Cytidine monophosphate; catalyst: CDP-diacylglycerol--glycerol-3-phosphate 3-phosphatidyltransferase
5. PA(14:0/16:0) + Hydrogen Ion + Cytidine triphosphate => Pyrophosphate + CDP-DG(14:0/16:0); catalyst: Phosphatidate cytidylyltransferase
6. Tetradecanoyl-CoA  + Glycerol 3-phosphate => Coenzyme A + LysoPA(14:0/0:0); catalyst: Glycerol-3-phosphate acyltransferase, glycerol-3-phosphate acyltransferase

Metabolites
acyl-[acp] ; a holo-[acyl-carrier protein]; CDP-DG(14:0/14:0); CDP-DG(14:0/16:0); CL(14:0/16:0/14:0/14:0); Cytidine monophosphate; Cytidine triphosphate; Dihydroxyacetone phosphate; Ethanolamine; Glycerol; Glycerol 3-phosphate; L-Serine; LysoPA(14:0/0:0); NADP; NADPH; PA(14:0/16:0); PE(14:0/16:0); PG(14:0/14:0); PG(14:0/16:0); PGP(14:0/14:0); PS(14:0/16:0); Tetradecanoyl-CoA 

References
PMID 8041620, PMID 9278503, PMID 16738553, PMID 10074094, PMID 6251087, PMID 6997313, PMID 1557036, PMID 2995358, PMID 2002065, PMID 9205837, PMID 3042771, PMID 7610040, PMID 3003065, PMID 8195097, PMID 9097040, PMID 2846511, PMID 8940025